Organism: Mus musculus
Category: Metabolic

Description
A triglyceride (TG, triacylglycerol, TAG, or triacylglyceride) is an ester derived from glycerol and three fatty acids. Triglycerides are the main constituents of body fat in humans and other animals, as well as vegetable fat. They are also present in the blood to enable the bidirectional transference of adipose fat and blood glucose from the liver, and are a major component of human skin oils (Wikipedia). De novo biosynthesis of triglycerides is also known as the phosphatidic acid pathway, and it is mainly associated with the liver and adipose tissue. All membrane-localized enzymes are coloured dark green in the image. First, dihydroxyacetone phosphate (or glycerone phosphate) from glycolysis is used by the cytosolic enzyme glycerol-3-phosphate dehydrogenase [NAD(+)] to synthesize sn-glycerol 3-phosphate. Second, the mitochondrial outer membrane enzyme glycerol-3-phosphate acyltransferase esterifies an acyl-group to the sn-1 position of sn-glycerol 3-phosphate to form 1-acyl-sn-glycerol 3-phosphate (lysophosphatidic acid or LPA). The next three steps are localized to the endoplasmic reticulum membrane. The enzyme 1-acyl-sn-glycerol-3-phosphate acyltransferase converts LPA into phosphatidic acid (1,2-diacyl-sn-glycerol 3-phosphate) by esterifying an acyl-group to the sn-2 position of the glycerol backbone. Next, magnesium-dependent phosphatidate phosphatase catalyzes the conversion of phosphatidic acid into diacylglycerol. Last, the enzyme diacylglycerol O-acyltransferase synthesizes triacylglycerol from diacylglycerol and a fatty acyl-CoA.

Reactions
1. NADH + Dihydroxyacetone phosphate + Hydrogen Ion => NAD + Glycerol 3-phosphate; enzyme: Glycerol-3-phosphate dehydrogenase [NAD(+)], cytoplasmic (Gpd1)
2. Anteisoheneicosanoyl-CoA + Glycerol 3-phosphate => Coenzyme A + LPA(a-21:0/0:0); enzyme: Glycerol-3-phosphate acyltransferase 1, mitochondrial (Gpam)
3. Transport: LPA(a-21:0/0:0) [Mitochondrial Outer Membrane] => LPA(a-21:0/0:0) [Endoplasmic Reticulum Membrane]
4. Tridecanoyl-CoA + LPA(a-21:0/0:0) => Coenzyme A + PA(a-21:0/13:0); enzyme: 1-acyl-sn-glycerol-3-phosphate acyltransferase beta (Agpat2)
5. PA(a-21:0/13:0) + Water => DG(a-21:0/13:0/0:0) + Phosphate; enzyme: Phosphatidate phosphatase LPIN1 (Lpin1)
6. DG(a-21:0/13:0/0:0) + Isononadecanoyl-CoA => Coenzyme A + TG(a-21:0/13:0/i-19:0); enzyme: Diacylglycerol O-acyltransferase 1 (Dgat1)

Linked pathways
Glycolysis via Dihydroxyacetone phosphate

Proteins
Diacylglycerol O-acyltransferase 1 (Dgat1, Q9Z2A7); Glycerol-3-phosphate acyltransferase 1, mitochondrial (Gpam, Q61586); Phosphatidate phosphatase LPIN1 (Lpin1, Q91ZP3); 1-acyl-sn-glycerol-3-phosphate acyltransferase beta (Agpat2, Q8K3K7); Glycerol-3-phosphate dehydrogenase [NAD(+)], cytoplasmic (Gpd1, P13707)

Metabolites
Anteisoheneicosanoyl-CoA; Coenzyme A; DG(a-21:0/13:0/0:0); Dihydroxyacetone phosphate; Glycerol 3-phosphate; Hydrogen Ion; Isononadecanoyl-CoA; LPA(a-21:0/0:0); NAD; NADH; PA(a-21:0/13:0); Phosphate; TG(a-21:0/13:0/i-19:0); Tridecanoyl-CoA; Water

Pathway: De Novo Triacylglycerol Biosynthesis TG(a-21:0/13:0/i-19:0) (SMP0103095, PW104135)